# Two-component system - Agrobacterium sp. CGMCC 11546
KEGG pathway agrc02020
Organism: Agrobacterium sp. CGMCC 11546 (Prokaryotes > Bacteria > Alphaproteobacteria > Agrobacterium)
Projected from a reference pathway through KEGG orthologs, so not all of it need apply to this organism.
Only part of this genome's gene assignments is listed here.
Class: Environmental Information Processing > Signal transduction

Interactions and regulation (reference wiring, genes placed by orthology):
  Key: -> activation, -| inhibition, => induced expression, =| repressed expression, --- binding, -+- dissociation, ..> indirect effect, -/- lost interaction, ... state change.
  Orthophosphate is linked to phoR (relation type not given)
  phoR -> phoB (phosphorylation)
  Potassium cation -> GSF67_20300 [kdpD]
  ntrC => GSF67_11665 [glnA]
  GSF67_00910 [cheA] -> cheB (phosphorylation)

Genes:
  ccoN (GSF67_06385): cytochrome c oxidase cbb3-type subunit I [K00404; EC 7.1.1.9]
  ccoO (GSF67_06380): cytochrome c oxidase cbb3-type subunit II [K00405]
  ccoP (GSF67_06370): cytochrome c oxidase cbb3-type subunit III [K00406]
  petA (GSF67_10685): ubiquinol-cytochrome c reductase iron-sulfur subunit [K00411; EC 7.1.1.8]
  cydX (GSF67_18815): cytochrome bd-I ubiquinol oxidase subunit X [K00424; EC 7.1.1.7]
  cydB (GSF67_18820): cytochrome bd ubiquinol oxidase subunit II [K00426; EC 7.1.1.7]
  GSF67_00830: acetyl-CoA C-acetyltransferase [K00626; EC 2.3.1.9]
  GSF67_08755: glutaminase [K01425; EC 3.5.1.2]
  ampC (GSF67_23735): beta-lactamase class C [K01467; EC 3.5.2.6]
  kdpA (GSF67_20285): potassium-transporting ATPase potassium-binding subunit [K01546]
  kdpB (GSF67_20290): potassium-transporting ATPase ATP-binding subunit [K01547; EC 7.2.2.6]
  kdpC (GSF67_20295): potassium-transporting ATPase KdpC subunit [K01548]
  GSF67_11665: glutamine synthetase [K01915; EC 6.3.1.2]
  GSF67_04845: polysaccharide export protein [K01991]
  GSF67_17680: polysaccharide export protein [K01991]
  cpaB (GSF67_14905): pilus assembly protein CpaB [K02279]
  dnaA (GSF67_00005): chromosomal replication initiator protein [K02313]
  GSF67_01460: flagellar protein FlaD [K02406]
  motA (GSF67_01425): chemotaxis protein MotA [K02556]
  rpoN (GSF67_00045): RNA polymerase sigma-54 factor [K03092]
  GSF67_00910: chemotaxis protein CheA [K03407; EC 2.7.13.3]
  cheB (GSF67_00920): two-component system, chemotaxis family, protein-glutamate methylesterase/glutaminase [K03412; EC 3.1.1.61, 3.5.1.44]
  uraH (GSF67_11110): 5-hydroxyisourate hydrolase [K07127; EC 3.5.2.17]
  msrP (GSF67_09050): methionine sulfoxide reductase catalytic subunit [K07147; EC 1.8.-.-]
  phoR (GSF67_00480): two-component system, OmpR family, phosphate regulon sensor histidine kinase PhoR [K07636; EC 2.7.13.3]
  GSF67_20300: DUF4118 domain-containing protein [K07646; EC 2.7.13.3]
  phoB (GSF67_00510): two-component system, OmpR family, phosphate regulon response regulator PhoB [K07657]
  GSF67_10520: response regulator [K07659]
  ntrC (GSF67_05915): two-component system, NtrC family, nitrogen regulation response regulator GlnG [K07712]
  GSF67_17805: c-type cytochrome [K08738]
  dctA (GSF67_22635): C4-dicarboxylate transporter DctA [K11103]
  GSF67_09410: GAF domain-containing protein [K11354; EC 2.7.13.3]
  GSF67_13350: DctP family TRAP transporter solute-binding subunit [K11688]
  GSF67_22275: twin-arginine translocation signal domain-containing protein [K11688]
  GSF67_23335: DctP family TRAP transporter solute-binding subunit [K11688]
  GSF67_23345: TRAP transporter large permease subunit [K11690]
  GSF67_14875: type II secretion system F family protein [K12511]
  mprF (GSF67_12190): phosphatidylglycerol lysyltransferase [K14205; EC 2.3.2.3]
  msrQ (GSF67_09055): methionine sulfoxide reductase heme-binding subunit [K17247]
